HeartModel (csbl/Jenior_RIPTiDe_2020): Omega-6 fatty acid metabolism
Organism: Homo sapiens
59 reactions and 40 genes.

1. RCR10621, EC 1.3.3.6
   arachidonyl-CoA + O2 → 2-trans-cis,cis,cis,cis-4,8,11,14-eicosapentaenoyl-CoA + H2O2  (compartment p)
   Genes: ACOX1 or ACOX3

2. RCR12068, EC 1.3.1.34
   2-trans-cis,cis,cis,cis-4,8,11,14-eicosapentaenoyl-CoA + H+ + NADPH → NADP+ + trans-3-cis-8,11,14-eicosatetraenoyl-CoA  (compartment p)
   Genes: DECR1 or DECR2

3. RCR12069, EC 5.3.3.8
   trans-3-cis-8,11,14-eicosatetraenoyl-CoA → trans-2-cis,cis,cis-8,11,14-eicosatetraenoyl-CoA  (compartment p)
   Genes: HADHA and ECI2 and EHHADH and ECI1

4. RCR12070, EC 4.2.1.17
   H2O + trans-2-cis,cis,cis-8,11,14-eicosatetraenoyl-CoA → 3(S)-hydroxy-dihomo-gamma-linolenoyl-CoA  (compartment p)
   Genes: HADHA and ECI2 and EHHADH and ECI1

5. RCR12071, EC 1.1.1.35, 1.1.1.211
   3(S)-hydroxy-dihomo-gamma-linolenoyl-CoA + NAD+ → 3-oxo-dihomo-gamma-linolenoyl-CoA + H+ + NADH  (compartment p)
   Genes: EHHADH and HSD17B4 and ACAA1

6. RCR12072, EC 2.3.1.16
   3-oxo-dihomo-gamma-linolenoyl-CoA + CoA → acetyl-CoA + gamma-linolenoyl-CoA  (compartment p)
   Genes: MYO5B and ACAA1

7. RCR12076, EC 2.3.1.16
   (4Z,7Z,10Z)-hexadecatrienoyl-CoA + acetyl-CoA ⇌ 3-oxo-(6Z,9Z,12Z)-octadecatrienoyl-CoA + CoA  (compartment p)
   Genes: MYO5B and ACAA1

8. RCR12075, EC 1.1.1.35, 1.1.1.211
   3(S)-hydroxy-(6Z,9Z,12Z)-octadecatrienoyl-CoA + NAD+ ⇌ 3-oxo-(6Z,9Z,12Z)-octadecatrienoyl-CoA + H+ + NADH  (compartment p)
   Genes: EHHADH and HSD17B4 and ACAA1

9. RCR12073, EC 1.3.3.6
   gamma-linolenoyl-CoA + O2 → (2E,6Z,9Z,12Z)-octadecatetraenoyl-CoA + H2O2  (compartment p)
   Genes: ACOX1 or ACOX3

10. RCR12074, EC 4.2.1.17
   (2E,6Z,9Z,12Z)-octadecatetraenoyl-CoA + H2O → 3(S)-hydroxy-(6Z,9Z,12Z)-octadecatrienoyl-CoA  (compartment p)
   Genes: HADHA and ECI2 and EHHADH and ECI1

11. RCR12021, EC 1.14.19.3
   H+ + linoleoyl-CoA + NADPH + O2 → gamma-linolenoyl-CoA + 2 H2O + NADP+  (cytosol)
   Genes: FADS1 or FADS2 or FADS3 or MIR1908

12. RCR12022, EC 2.3.1.199
   gamma-linolenoyl-CoA + malonyl-CoA → 3-oxo-dihomo-gamma-linolenoyl-CoA + CO2 + CoA  (cytosol)
   Genes: ELOVL5 or ELOVL6 or ELOVL2 or ELOVL7 or ELOVL1 or ELOVL4 or ELOVL3

13. RCR12023
   3-oxo-dihomo-gamma-linolenoyl-CoA + H+ + NADPH → 3(S)-hydroxy-dihomo-gamma-linolenoyl-CoA + NADP+  (cytosol)

14. RCR12024
   3(S)-hydroxy-dihomo-gamma-linolenoyl-CoA → H2O + trans-2-cis,cis,cis-8,11,14-eicosatetraenoyl-CoA  (cytosol)

15. RCR12025, EC 1.3.1.93
   H+ + NADPH + trans-2-cis,cis,cis-8,11,14-eicosatetraenoyl-CoA → dihomo-gamma-linolenoyl-CoA + NADP+  (cytosol)
   Genes: TECR or TECRL

16. RCR12026, EC 1.14.19.-
   dihomo-gamma-linolenoyl-CoA + H+ + NADPH + O2 → arachidonyl-CoA + 2 H2O + NADP+  (cytosol)
   Genes: FADS1 or FADS2 or FADS3 or MIR1908

17. RCR12027, EC 2.3.1.199
   arachidonyl-CoA + malonyl-CoA → 3-oxo-docosa-7,10,13,16-all-cis-tetraenoyl-CoA + CO2 + CoA  (cytosol)
   Genes: ELOVL5 or ELOVL6 or ELOVL2 or ELOVL7 or ELOVL1 or ELOVL4 or ELOVL3

18. RCR12028, EC 1.1.1.330
   3-oxo-docosa-7,10,13,16-all-cis-tetraenoyl-CoA + H+ + NADPH → 3(S)-hydroxy-docosa-7,10,13,16-all-cis-tetraenoyl-CoA + NADP+  (cytosol)
   Genes: HSD17B12

19. RCR12029, EC 4.2.1.134
   3(S)-hydroxy-docosa-7,10,13,16-all-cis-tetraenoyl-CoA → (2E,7Z,10Z,13Z,16Z)-docosapentaenoyl-CoA + H2O  (cytosol)
   Genes: HACD2 or HACD1 or HIGD2A or HACD4 or HACD3

20. RCR12030
   (2E,7Z,10Z,13Z,16Z)-docosapentaenoyl-CoA + H+ + NADPH → (7Z,10Z,13Z,16Z)-docosatetraenoyl-CoA + NADP+  (cytosol)

21. RCR12031
   (7Z,10Z,13Z,16Z)-docosatetraenoyl-CoA + H+ + NADPH + O2 → (4Z,7Z,10Z,13Z,16Z)-docosapentaenoyl-CoA + 2 H2O + NADP+  (cytosol)

22. RCR12032, EC 2.3.1.199
   (7Z,10Z,13Z,16Z)-docosatetraenoyl-CoA + malonyl-CoA → 3-oxo-tetracosa-9,12,15,18-all-cis-tetraenoyl-CoA + CO2 + CoA  (cytosol)
   Genes: ELOVL5 or ELOVL6 or ELOVL2 or ELOVL7 or ELOVL1 or ELOVL4 or ELOVL3

23. RCR12033, EC 1.1.1.330
   3-oxo-tetracosa-9,12,15,18-all-cis-tetraenoyl-CoA + H+ + NADPH → 3(S)-hydroxy-tetracosa-12,15,18,21-all-cis-tetraenoyl-CoA + NADP+  (cytosol)
   Genes: HSD17B12

24. RCR12034, EC 4.2.1.134
   3(S)-hydroxy-tetracosa-12,15,18,21-all-cis-tetraenoyl-CoA → 2-trans-9,12,15,18-all-cis-tetracosapentaenoyl-CoA + H2O  (cytosol)
   Genes: HACD2 or HACD1 or HIGD2A or HACD4 or HACD3

25. RCR12035, EC 1.3.1.93
   2-trans-9,12,15,18-all-cis-tetracosapentaenoyl-CoA + H+ + NADPH → (9Z,12Z,15Z,18Z)-tetracosatetraenoyl-CoA + NADP+  (cytosol)
   Genes: TECR or TECRL

26. RCR12036
   (9Z,12Z,15Z,18Z)-tetracosatetraenoyl-CoA + H+ + NADPH + O2 → (6Z,9Z,12Z,15Z,18Z)-tetracosapentaenoyl-CoA + 2 H2O + NADP+  (cytosol)

27. RCR12041, EC 2.3.1.199
   dihomo-gamma-linolenoyl-CoA + malonyl-CoA → 3-oxo-docosa-cis,cis,cis-10,13,16-trienoyl-CoA + CO2 + CoA  (cytosol)
   Genes: ELOVL5 or ELOVL6 or ELOVL2 or ELOVL7 or ELOVL1 or ELOVL4 or ELOVL3

28. RCR12042, EC 1.1.1.330
   3-oxo-docosa-cis,cis,cis-10,13,16-trienoyl-CoA + H+ + NADPH → 3(S)-hydroxy-10,13,16-all-cis-docosatrienoyl-CoA + NADP+  (cytosol)
   Genes: HSD17B12

29. RCR12043, EC 4.2.1.134
   3(S)-hydroxy-10,13,16-all-cis-docosatrienoyl-CoA → H2O + trans,cis,cis,cis-2,10,13,16-docosatetraenoyl-CoA  (cytosol)
   Genes: HACD2 or HACD1 or HIGD2A or HACD4 or HACD3

30. RCR12044, EC 1.3.1.93
   H+ + NADPH + trans,cis,cis,cis-2,10,13,16-docosatetraenoyl-CoA → 10,13,16-docosatrienoyl-CoA + NADP+  (cytosol)
   Genes: TECR or TECRL

31. RCR12037, EC 1.3.3.6
   (6Z,9Z,12Z,15Z,18Z)-tetracosapentaenoyl-CoA + O2 → H2O2 + trans-2-all-cis-6,9,12,15,18-tetracosahexaenoyl-CoA  (compartment p)
   Genes: ACOX1 or ACOX3

32. RCR12038, EC 4.2.1.17
   H2O + trans-2-all-cis-6,9,12,15,18-tetracosahexaenoyl-CoA → 3(S)-hydroxy-tetracosa-6,9,12,15,18-all-cis-pentaenoyl-CoA  (compartment p)
   Genes: HADHA and ECI2 and EHHADH and ECI1

33. RCR12039, EC 1.1.1.35, 1.1.1.211
   3(S)-hydroxy-tetracosa-6,9,12,15,18-all-cis-pentaenoyl-CoA + NAD+ → 3-oxo-all-cis-6,9,12,15,18-tetracosapentaenoyl-CoA + H+ + NADH  (compartment p)
   Genes: EHHADH and HSD17B4 and ACAA1

34. RCR12040, EC 2.3.1.16
   3-oxo-all-cis-6,9,12,15,18-tetracosapentaenoyl-CoA + CoA → (4Z,7Z,10Z,13Z,16Z)-docosapentaenoyl-CoA + acetyl-CoA  (compartment p)
   Genes: MYO5B and ACAA1

35. RCR12045, EC 2.3.1.199
   linoleoyl-CoA + malonyl-CoA → 3-oxoeicosa-cis,cis-11,14-dienoyl-CoA + CO2 + CoA  (cytosol)
   Genes: ELOVL5 or ELOVL6 or ELOVL2 or ELOVL7 or ELOVL1 or ELOVL4 or ELOVL3

36. RCR12046, EC 1.1.1.330
   3-oxoeicosa-cis,cis-11,14-dienoyl-CoA + H+ + NADPH → (3S)-hydroxy-eicosa-cis,cis-11,14-dienoyl-CoA + NADP+  (cytosol)
   Genes: HSD17B12

37. RCR12047, EC 4.2.1.134
   (3S)-hydroxy-eicosa-cis,cis-11,14-dienoyl-CoA → H2O + trans,cis,cis-2,11,14-eicosatrienoyl-CoA  (cytosol)
   Genes: HACD2 or HACD1 or HIGD2A or HACD4 or HACD3

38. RCR12048, EC 1.3.1.93
   H+ + NADPH + trans,cis,cis-2,11,14-eicosatrienoyl-CoA → (11Z,14Z)-eicosadienoyl-CoA + NADP+  (cytosol)
   Genes: TECR or TECRL

39. RCR12049, EC 2.3.1.199
   (11Z,14Z)-eicosadienoyl-CoA + malonyl-CoA → 3-oxodocasa-cis,cis-13,16-dienoyl-CoA + CO2 + CoA  (cytosol)
   Genes: ELOVL5 or ELOVL6 or ELOVL2 or ELOVL7 or ELOVL1 or ELOVL4 or ELOVL3

40. RCR12050, EC 1.1.1.330
   3-oxodocasa-cis,cis-13,16-dienoyl-CoA + H+ + NADPH → (3S)-hydroxy-docasa-cis,cis-13,16-dienoyl-CoA + NADP+  (cytosol)
   Genes: HSD17B12

41. RCR12051, EC 4.2.1.134
   (3S)-hydroxy-docasa-cis,cis-13,16-dienoyl-CoA → H2O + trans,cis,cis-2,13,16-docasatrienoyl-CoA  (cytosol)
   Genes: HACD2 or HACD1 or HIGD2A or HACD4 or HACD3

42. RCR12052, EC 1.3.1.93
   H+ + NADPH + trans,cis,cis-2,13,16-docasatrienoyl-CoA → (13Z,16Z)-docosadienoyl-CoA + NADP+  (cytosol)
   Genes: TECR or TECRL

43. RCR12053, EC 1.3.8.7, 1.3.8.8, 1.3.8.9, 1.3.99.-
   arachidonyl-CoA + FAD → 2-trans-cis,cis,cis,cis-4,8,11,14-eicosapentaenoyl-CoA + FADH2  (mitochondrion)
   Genes: ACADL or ACADM or ACADVL or ACAD9

44. RCR12054, EC 1.3.1.34
   2-trans-cis,cis,cis,cis-4,8,11,14-eicosapentaenoyl-CoA + H+ + NADPH → NADP+ + trans-3-cis-8,11,14-eicosatetraenoyl-CoA  (mitochondrion)
   Genes: DECR1 or DECR2

45. RCR12055, EC 5.3.3.8, 5.3.3.-
   trans-3-cis-8,11,14-eicosatetraenoyl-CoA → trans-2-cis,cis,cis-8,11,14-eicosatetraenoyl-CoA  (mitochondrion)
   Genes: ECI2 or ECH1 or ECI1

46. RCR12057, EC 4.2.1.17
   H2O + trans-2-cis,cis,cis-8,11,14-eicosatetraenoyl-CoA → 3(S)-hydroxy-dihomo-gamma-linolenoyl-CoA  (mitochondrion)
   Genes: ECHS1 and EHHADH and HADHA

47. RCR12058, EC 1.1.1.35, 1.1.1.211
   3(S)-hydroxy-dihomo-gamma-linolenoyl-CoA + NAD+ → 3-oxo-dihomo-gamma-linolenoyl-CoA + H+ + NADH  (mitochondrion)
   Genes: HSD17B10 and HADH and HADHA

48. RCR12059, EC 2.3.1.16, 1.1.1.211
   3-oxo-dihomo-gamma-linolenoyl-CoA + CoA → acetyl-CoA + gamma-linolenoyl-CoA  (mitochondrion)
   Genes: HADHA and HADHB and ACAA2

49. RCR12063, EC 2.3.1.16, 1.1.1.211
   (4Z,7Z,10Z)-hexadecatrienoyl-CoA + acetyl-CoA ⇌ 3-oxo-(6Z,9Z,12Z)-octadecatrienoyl-CoA + CoA  (mitochondrion)
   Genes: HADHA and HADHB and ACAA2

50. RCR12062, EC 1.1.1.35, 1.1.1.211
   3(S)-hydroxy-(6Z,9Z,12Z)-octadecatrienoyl-CoA + NAD+ ⇌ 3-oxo-(6Z,9Z,12Z)-octadecatrienoyl-CoA + H+ + NADH  (mitochondrion)
   Genes: HSD17B10 and HADH and HADHA

51. RCR12060, EC 1.3.8.7, 1.3.8.8, 1.3.8.9, 1.3.99.-
   FAD + gamma-linolenoyl-CoA → (2E,6Z,9Z,12Z)-octadecatetraenoyl-CoA + FADH2  (mitochondrion)
   Genes: ACADL or ACADM or ACADVL or ACAD9

52. RCR12061, EC 4.2.1.17
   (2E,6Z,9Z,12Z)-octadecatetraenoyl-CoA + H2O → 3(S)-hydroxy-(6Z,9Z,12Z)-octadecatrienoyl-CoA  (mitochondrion)
   Genes: ECHS1 and EHHADH and HADHA

53. RCR12056, EC 1.3.8.7, 1.3.8.8, 1.3.8.9, 1.3.99.-
   dihomo-gamma-linolenoyl-CoA + FAD → FADH2 + trans-2-cis,cis,cis-8,11,14-eicosatetraenoyl-CoA  (mitochondrion)
   Genes: ACADL or ACADM or ACADVL or ACAD9

54. RCR12064, EC 1.3.8.7, 1.3.8.8, 1.3.8.9, 1.3.99.-
   (4Z,7Z,10Z)-hexadecatrienoyl-CoA + O2 → (2E,4Z,7Z,10Z)-hexadecatetraenoyl-CoA + H2O2  (mitochondrion)
   Genes: ACADL or ACADM or ACADVL or ACAD9

55. RCR12065, EC 1.3.1.34
   (2E,4Z,7Z,10Z)-hexadecatetraenoyl-CoA + H+ + NADPH ⇌ (3Z,7Z,10Z)-hexadecatrienoyl-CoA + NADP+  (mitochondrion)
   Genes: DECR1 or DECR2

56. RCR12066, EC 5.3.3.8
   (3Z,7Z,10Z)-hexadecatrienoyl-CoA → trans,cis,cis-2,7,10-hexadecatrienoyl-CoA  (mitochondrion)
   Genes: ECI2 or ECI1

57. RCR12077, EC 1.3.3.6
   (4Z,7Z,10Z)-hexadecatrienoyl-CoA + O2 → (2E,4Z,7Z,10Z)-hexadecatetraenoyl-CoA + H2O2  (compartment p)
   Genes: ACOX1 or ACOX3

58. RCR12078, EC 1.3.1.34
   (2E,4Z,7Z,10Z)-hexadecatetraenoyl-CoA + H+ + NADPH ⇌ (3Z,7Z,10Z)-hexadecatrienoyl-CoA + NADP+  (compartment p)
   Genes: DECR1 or DECR2

59. RCR12079, EC 5.3.3.8
   (3Z,7Z,10Z)-hexadecatrienoyl-CoA → trans,cis,cis-2,7,10-hexadecatrienoyl-CoA  (compartment p)
   Genes: HADHA and ECI2 and EHHADH and ECI1

Genes: ACOX1, ACOX3, FADS1, FADS2, FADS3, MIR1908, ELOVL5, ELOVL6, ELOVL2, ELOVL7, ELOVL1, ELOVL4, ELOVL3, TECR, TECRL, HSD17B12, HACD2, HACD1, HIGD2A, HACD4, HACD3, HADHA, ECI2, EHHADH, ECI1, HSD17B4, ACAA1, MYO5B, ACADL, ACADM, ACADVL, ACAD9, DECR1, DECR2, ECH1, ECHS1, HSD17B10, HADH, HADHB, ACAA2